Exchange and demand reactions in Firmicutes bacterium CAG:882
Subsystem of 1262991.0 (lanl/friendlyNets), a genome-scale metabolic model of Firmicutes bacterium CAG:882. It holds 102 reactions.

Boundary reactions, extracellular space, both ways: Galactose; L-methionine R-oxide; Pb; L-alanylglycine; ala-L-Thr-L; ala-L-glu-L; Salicin; Cd2+; GLUM; D-Fructose; Glycerol-3-phosphate; H+; Ca2+; Cu2+; L-Leucine; D-Mannitol; chromate; Cys-Gly; NH3; Ni2+; hexanesulfonate; Maltose; K+; Gly-Met; Phosphate; L-Methionine; Zn2+; ala-L-asp-L; Sucrose; Melibiose; ethanesulfonate; Dulcose; Taurine; Gly-Phe; Spermidine; Xylose; D-Methionine; N-Acetyl-D-glucosamine; Gly-Cys; Ursin; Putrescine; XAN; Gly-Gln; Riboflavin; Amylotriose; Sorbitol; D-Mannose; Fe2+; Isethionate; butanesulfonate; Formate; Gly-Tyr; Na+; Co2+; L-Methionine S-oxide; Hg2+; Ala-Leu; L-Cysteate; gly-asp-L; D-Glucose; MOPS; TRHL; Sulfoacetate; gly-pro-L; Mg; Sulfate; Maltohexaose; Gly-Leu; L-Isoleucine; BIOT; gly-glu-L; methanesulfonate; Ala-Gln; Uracil; met-L-ala-L; L-Valine; gly-asn-L; Ala-His; Ciliatine; Ala-Ala; H2O; fe3; CO2.

Boundary reactions, cytosol, leaves the system: Biomass; glycogen(n-1); S-Adenosyl-4-methylthio-2-oxobutanoate.

Boundary reactions, extracellular space, enters the system: L-Lysine; NADP; Thiamin; Mn2+; Deoxyadenosine; Folate; Nicotinamide ribonucleotide; dATP; TTP; CoA; GTP; 8-Amino-7-oxononanoate; Heme; Cl-; 1,2-Diacyl-sn-glycerol dioctadecanoyl.

Boundary reactions, extracellular space, leaves the system: 7-8-Diaminononanoate.